Lysine degradation in Flavobacterium indicum (strain DSM 17447 / CIP 109464 / GPTSA100-9)
Subsystem of Path2Models BMID000000141683, a genome-scale metabolic model of Flavobacterium indicum (strain DSM 17447 / CIP 109464 / GPTSA100-9). It holds 6 reactions and 8 genes.
The model assigns no subsystems; reactions are grouped by the KEGG pathway of their KEGG reaction, so a group may be only a fragment of its pathway. Arrows are two-way because the pipeline did not curate directions.

1. (S)-3-Hydroxybutanoyl-CoA:NAD+ oxidoreductase (MNXR2899_i), EC 1.1.1.157, 1.1.1.211, 1.1.1.35
   H(+) + NADH(2-) + acetoacetyl-CoA(4-) <=> (S)-3-hydroxybutanoyl-CoA(4-) + NAD(+)  (intracellular)
   Genes: KQS_04020 or KQS_05605

2. (S)-3-Hydroxybutanoyl-CoA hydro-lyase (MNXR1863_i), EC 4.2.1.-, 4.2.1.116, 4.2.1.17, 4.2.1.55
   H2O + crotonoyl-CoA(4-) <=> (S)-3-hydroxybutanoyl-CoA(4-)  (intracellular)
   Genes: KQS_00745

3. Acetyl-CoA:acetyl-CoA C-acetyltransferase (MNXR341_i), EC 2.3.1.16, 2.3.1.9
   CoA + acetoacetyl-CoA(4-) <=> 2 acetyl-CoA(4-)  (intracellular)
   Genes: KQS_06200

4. 2-Oxoadipate:lipoamde 2-oxidoreductase(decarboxylating and acceptor-succinylating) (MNXR48472_i), EC 1.2.4.2
   2 H(+) + 2-oxoadipate(2-) + Enzyme N6-(lipoyl)lysine <=> CO(2) + [Dihydrolipoyllysine-residue succinyltransferase] S-glutaryldihydrolipoyllysine  (intracellular)
   Genes: KQS_01150

5. Glutaryl-CoA:dihydrolipoamide S-succinyltransferase (MNXR15077_i), EC 2.3.1.61
   dihydrolipoylprotein + glutaryl-CoA(5-) <=> CoA + [Dihydrolipoyllysine-residue succinyltransferase] S-glutaryldihydrolipoyllysine  (intracellular)
   Genes: KQS_01145 or KQS_10180

6. Glutaryl-CoA:(acceptor) 2,3-oxidoreductase (decarboxylating) (MNXR58248_i), EC 1.3.8.6, 1.3.99.7
   CO(2) + crotonoyl-CoA(4-) + a reduced electron-transfer flavoprotein <=> Electron-transferring flavoprotein + glutaryl-CoA(5-)  (intracellular)
   Genes: KQS_01045